One subsystem of AGORA2 Streptococcus mutans N34, a genome-scale metabolic model of Streptococcus mutans N34, version 2.01: 4 reactions and 6 genes.

- glucosyl-galactosyl-glucosyl-inner core oligosaccharide lipid A + UDPglucose -> glucosyl-glucosyl-galactosyl-glucosyl-inner core oligosaccharide lipid A + H+ + UDP in the cytosol. glucosyltransferase III (LPS core synthesis) (EC 2.4.1.-), encoded by SMU66_RS03760. MetaNetX MNXR69159.
- phosphate + Sucrose <-> D-Fructose + D-Glucose 1-phosphate in the cytosol. Glucosyltransferase IV, reversible (EC 2.4.1.-), encoded by WP_002284210.1 or SMU66_RS09220. MetaNetX MNXR79288.
- CTP + 3-Deoxy-D-manno-2-octulosonate -> CMP-3-deoxy-D-manno-octulosonate + Diphosphate in the cytosol. 3-deoxy-manno-octulosonate cytidylyltransferase (EC 2.7.7.38), encoded by SMU66_RS00215 or I6L88_RS00795 [WP_002263519.1]. MetaNetX MNXR69298.
- dTDP-4-dehydro-6-deoxy-L-mannose(2-) + H+ + NADPH <-> dTDP-L-rhamnose + NADP+ in the cytosol. dTDP-4-dehydrorhamnose reductase, reversible (EC 1.1.1.133), encoded by SMU66_RS07580 or SMU66_RS07580. MetaNetX MNXR69950.

Subsystem: Lipopolysaccharide biosynthesis